A KEGG organism pathway
Organism: Brevundimonas sp. DS20 (Prokaryotes > Bacteria > Alphaproteobacteria > Brevundimonas)
Projected from a reference pathway through KEGG orthologs, so not all of it need apply to this organism.

Reaction sequence 1
Step 1: D-Fructose 6-phosphate => D-Glucosamine 6-phosphate. L-Glutamine + D-Fructose 6-phosphate <=> L-Glutamate + D-Glucosamine 6-phosphate (R00768, EC 2.6.1.16). Catalysed by glutamine---fructose-6-phosphate transaminase (isomerizing): JL11_04345.
Step 2: D-Glucosamine 6-phosphate => alpha-D-Glucosamine 1-phosphate. alpha-D-Glucosamine 1-phosphate <=> D-Glucosamine 6-phosphate (R02060, EC 5.4.2.10). Catalysed by phosphoglucosamine mutase: JL11_04340.
Step 3: alpha-D-Glucosamine 1-phosphate => N-Acetyl-alpha-D-glucosamine 1-phosphate. Acetyl-CoA + alpha-D-Glucosamine 1-phosphate <=> CoA + N-Acetyl-alpha-D-glucosamine 1-phosphate (R05332, EC 2.3.1.157). Catalysed by bifunctional UDP-N-acetylglucosamine pyrophosphorylase / glucosamine-1-phosphate N-acetyltransferase: glmU (JL11_11545).
Step 4: N-Acetyl-alpha-D-glucosamine 1-phosphate => UDP-N-acetyl-alpha-D-glucosamine. UTP + N-Acetyl-alpha-D-glucosamine 1-phosphate <=> Diphosphate + UDP-N-acetyl-alpha-D-glucosamine (R00416, EC 2.7.7.23). Catalysed by bifunctional UDP-N-acetylglucosamine pyrophosphorylase / glucosamine-1-phosphate N-acetyltransferase: glmU.
Step 5: UDP-N-acetyl-alpha-D-glucosamine => UDP-N-acetyl-3-(1-carboxyvinyl)-D-glucosamine. Phosphoenolpyruvate + UDP-N-acetyl-alpha-D-glucosamine <=> UDP-N-acetyl-3-(1-carboxyvinyl)-D-glucosamine + Orthophosphate (R00660, EC 2.5.1.7). Catalysed by UDP-N-acetylglucosamine 1-carboxyvinyltransferase: JL11_13225.
Step 6: UDP-N-acetyl-3-(1-carboxyvinyl)-D-glucosamine => UDP-N-acetylmuramate. UDP-N-acetylmuramate + NAD+ <=> UDP-N-acetyl-3-(1-carboxyvinyl)-D-glucosamine + NADH + H+ (R03191, EC 1.3.1.98). Catalysed by UDP-N-acetylmuramate dehydrogenase: JL11_15965. Alternatively: UDP-N-acetylmuramate + NADP+ <=> UDP-N-acetyl-3-(1-carboxyvinyl)-D-glucosamine + NADPH + H+ (R03192, EC 1.3.1.98). Catalysed by UDP-N-acetylmuramate dehydrogenase: JL11_15965.

Reaction sequence 2
Step 1: alpha-D-Glucose => alpha-D-Glucose 6-phosphate. ATP + alpha-D-Glucose <=> ADP + alpha-D-Glucose 6-phosphate (R01786, EC 2.7.1.2). Catalysed by glucokinase: JL11_00680.
Step 2: alpha-D-Glucose 6-phosphate => D-Glucose 1-phosphate. D-Glucose 1-phosphate <=> alpha-D-Glucose 6-phosphate (R00959, EC 5.4.2.2). Catalysed by phosphoglucomutase: JL11_16480; phosphomannomutase / phosphoglucomutase: JL11_04360.
Step 3: D-Glucose 1-phosphate => UDP-glucose. UTP + D-Glucose 1-phosphate <=> Diphosphate + UDP-glucose (R00289, EC 2.7.7.9). Catalysed by UTP--glucose-1-phosphate uridylyltransferase: JL11_00980.

Reaction sequence 3
Step 1: UDP-glucose => UDP-glucuronate. UDP-glucose + H2O + 2 NAD+ <=> UDP-glucuronate + 2 NADH + 2 H+ (R00286, EC 1.1.1.22). Catalysed by UDPglucose 6-dehydrogenase: JL11_06730.
Step 2: UDP-glucuronate <=> UDP-D-galacturonate (R01385, EC 5.1.3.6). Catalysed by UDP-glucuronate 4-epimerase: JL11_06725.

Reaction sequence 4 (genes listed for only part of it)
Step 1: Sedoheptulose 7-phosphate => D-glycero-beta-D-manno-Heptose 7-phosphate. Reaction R05645. No gene is listed for this step.
Step 2: D-glycero-beta-D-manno-Heptose 7-phosphate => D-glycero-beta-D-manno-Heptose 1,7-bisphosphate. ATP + D-glycero-beta-D-manno-Heptose 7-phosphate <=> ADP + D-glycero-beta-D-manno-Heptose 1,7-bisphosphate (R05646, EC 2.7.1.167). Catalysed by D-beta-D-heptose 7-phosphate kinase / D-beta-D-heptose 1-phosphate adenosyltransferase: JL11_04455.
Step 3: D-glycero-beta-D-manno-Heptose 1,7-bisphosphate => D-glycero-beta-D-manno-Heptose 1-phosphate. D-glycero-beta-D-manno-Heptose 1,7-bisphosphate + H2O <=> D-glycero-beta-D-manno-Heptose 1-phosphate + Orthophosphate (R05647, EC 3.1.3.82). Catalysed by D-glycero-D-manno-heptose 1,7-bisphosphate phosphatase: JL11_03715.
Step 4: D-glycero-beta-D-manno-Heptose 1-phosphate => ADP-D-glycero-beta-D-manno-heptose. ATP + D-glycero-beta-D-manno-Heptose 1-phosphate <=> Diphosphate + ADP-D-glycero-beta-D-manno-heptose (R05644, EC 2.7.7.70). Catalysed by D-beta-D-heptose 7-phosphate kinase / D-beta-D-heptose 1-phosphate adenosyltransferase: JL11_04455.
Step 5: ADP-D-glycero-beta-D-manno-heptose <=> ADP-L-glycero-beta-D-manno-heptose (R05176, EC 5.1.3.20). Catalysed by ADP-L-glycero-D-manno-heptose 6-epimerase: JL11_11495.

Reaction sequence 5 (genes listed for only part of it)
Step 1: D-Ribulose 5-phosphate => D-Arabinose 5-phosphate. D-Arabinose 5-phosphate <=> D-Ribulose 5-phosphate (R01530, EC 5.3.1.13). Catalysed by arabinose-5-phosphate isomerase: JL11_02870.
Step 2: D-Arabinose 5-phosphate => 3-Deoxy-D-manno-octulosonate 8-phosphate. 3-Deoxy-D-manno-octulosonate 8-phosphate + Orthophosphate <=> Phosphoenolpyruvate + D-Arabinose 5-phosphate + H2O (R03254, EC 2.5.1.55). Catalysed by 2-dehydro-3-deoxyphosphooctonate aldolase (KDO 8-P synthase): JL11_11500.
Step 3: 3-Deoxy-D-manno-octulosonate 8-phosphate => 3-Deoxy-D-manno-octulosonate. Reaction R03350. No gene is listed for this step.
Step 4: 3-Deoxy-D-manno-octulosonate => CMP-3-deoxy-D-manno-octulosonate. CTP + 3-Deoxy-D-manno-octulosonate <=> Diphosphate + CMP-3-deoxy-D-manno-octulosonate (R03351, EC 2.7.7.38). Catalysed by 3-deoxy-manno-octulosonate cytidylyltransferase (CMP-KDO synthetase): JL11_00735.

Reaction sequence 6 (genes listed for only part of it)
Step 1: 1,6-Anhydro-N-acetyl-beta-muramate => N-Acetylmuramic acid 6-phosphate. Reaction R12755. No gene is listed for this step.
Step 2: N-Acetylmuramic acid 6-phosphate => N-Acetylmuramate. Reaction R11785. No gene is listed for this step.
Step 3: N-Acetylmuramate => N-Acetylmuramic acid alpha-1-phosphate. N-Acetylmuramate + ATP <=> N-Acetylmuramic acid alpha-1-phosphate + ADP (R11024, EC 2.7.1.221). Catalysed by N-acetylmuramate 1-kinase: JL11_01535.
Step 4: N-Acetylmuramic acid alpha-1-phosphate => UDP-N-acetylmuramate. N-Acetylmuramic acid alpha-1-phosphate + UTP <=> UDP-N-acetylmuramate + Diphosphate (R11025, EC 2.7.7.99). Catalysed by N-acetyl-alpha-D-muramate 1-phosphate uridylyltransferase: JL11_01540.

Further reactions
* CDP-3,6-dideoxy-D-glucose <=> CDP-3,6-dideoxy-D-mannose (R04266, EC 5.1.3.10). Catalysed by CDP-paratose 2-epimerase: JL11_07055.
* UDP-2-acetamido-2-deoxy-alpha-D-ribo-hex-3-uluronate => UDP-2-acetamido-3-amino-2,3-dideoxy-alpha-D-glucuronate. UDP-2-acetamido-2-deoxy-alpha-D-ribo-hex-3-uluronate + L-Glutamate <=> UDP-2-acetamido-3-amino-2,3-dideoxy-alpha-D-glucuronate + 2-Oxoglutarate (R10141, EC 2.6.1.98). Catalysed by UDP-2-acetamido-2-deoxy-ribo-hexuluronate aminotransferase: JL11_03710.
* D-Mannose 6-phosphate <=> D-Mannose 1-phosphate (R01818, EC 5.4.2.8). Catalysed by phosphomannomutase / phosphoglucomutase: JL11_04360.
* D-glycero-alpha-D-manno-Heptose 1,7-bisphosphate => D-glycero-alpha-D-manno-Heptose 1-phosphate. D-glycero-alpha-D-manno-Heptose 1,7-bisphosphate + H2O <=> D-glycero-alpha-D-manno-Heptose 1-phosphate + Orthophosphate (R09771, EC 3.1.3.83). Catalysed by D-glycero-D-manno-heptose 1,7-bisphosphate phosphatase: JL11_03715.
* UDP-N-acetyl-D-mannosamine => UDP-N-acetyl-D-mannosaminouronate. UDP-N-acetyl-D-mannosamine + 2 NAD+ + H2O <=> UDP-N-acetyl-D-mannosaminouronate + 2 NADH + 2 H+ (R03317, EC 1.1.1.336). Catalysed by UDP-N-acetyl-D-mannosaminuronic acid dehydrogenase: JL11_04435.
* dTDP-6-deoxy-beta-L-talose <=> dTDP-L-rhamnose (R10279, EC 5.1.3.25). Catalysed by dTDP-L-rhamnose 4-epimerase: JL11_07050.
* alpha-D-Glucose 6-phosphate <=> D-Fructose 6-phosphate (R13199, EC 5.3.1.9). Catalysed by glucose-6-phosphate isomerase: JL11_03115.
* UDP-glucose => UDP-6-sulfoquinovose. UDP-glucose + Sulfite <=> UDP-6-sulfoquinovose + H2O (R05775, EC 3.13.1.1). Catalysed by UDP-sulfoquinovose synthase: JL11_14100.
* N-Acetyl-D-glucosamine => N-Acetyl-alpha-D-glucosamine 1-phosphate. N-Acetyl-D-glucosamine + ATP <=> N-Acetyl-alpha-D-glucosamine 1-phosphate + ADP (R08968, EC 2.7.1.162, 2.7.1.-). Catalysed by N-acetylmuramate 1-kinase: JL11_01535.

This pathway is Biosynthesis of nucleotide sugars - Brevundimonas sp. DS20.
KEGG pathway brd01250
Class: Pathway map

Modules complete in this genome
* UDP-Glc biosynthesis, Glc => UDP-Glc (M00549)
* UDP-GlcNAc biosynthesis, prokaryotes, Fru-6P => UDP-GlcNAc (M00909)
* UDP-MurNAc biosynthesis, Fru-6P => UDP-MurNAc (M00995)
* UDP-GlcA/GalA biosynthesis, UDP-Glc => UDP-GlcA => UDP-GalA (M00999)
